Metabolic pathways - Campylobacter jejuni subsp. jejuni 00-1597 (part 4 of 5)
KEGG pathway cjl01100
Organism: Campylobacter jejuni subsp. jejuni 00-1597 (Prokaryotes > Bacteria > Campylobacterota > Campylobacter)
Projected from a reference pathway through KEGG orthologs, so not all of it need apply to this organism.

[C1-unit interconversion, prokaryotes (module M00140, partly present)]
(3) 5,10-Methenyltetrahydrofolate <=> 10-Formyltetrahydrofolate. 5,10-Methenyltetrahydrofolate + H2O <=> 10-Formyltetrahydrofolate + H+ (R01655, EC 3.5.4.9). Catalysed by methylenetetrahydrofolate dehydrogenase (NADP+) / methenyltetrahydrofolate cyclohydrolase: PJ17_04140.
(4) 10-Formyltetrahydrofolate <=> Tetrahydrofolate. Reaction R00943. No gene is listed for this step.

[Isoleucine biosynthesis, pyruvate => 2-oxobutanoate (module M00535, partly present)]
(1) Pyruvate <=> (R)-2-Methylmalate. Reaction R07399. No gene is listed for this step.
(2) (R)-2-Methylmalate <=> 2-Methylmaleate. (R)-2-Methylmalate <=> 2-Methylmaleate + H2O (R03896, EC 4.2.1.35). Catalysed by 3-isopropylmalate/(R)-2-methylmalate dehydratase large subunit: PJ17_09035; 3-isopropylmalate/(R)-2-methylmalate dehydratase small subunit: leuD.
(3) 2-Methylmaleate <=> D-erythro-3-Methylmalate. 2-Methylmaleate + H2O <=> D-erythro-3-Methylmalate (R03898, EC 4.2.1.35). Catalysed by 3-isopropylmalate/(R)-2-methylmalate dehydratase large subunit: PJ17_09035; 3-isopropylmalate/(R)-2-methylmalate dehydratase small subunit: leuD.
(4) D-erythro-3-Methylmalate <=> 2-Oxobutanoate. 2-Oxobutanoate + CO2 + NADH + H+ <=> D-erythro-3-Methylmalate + NAD+ (R00994, EC 1.1.1.85). Catalysed by 3-isopropylmalate dehydrogenase: PJ17_09040.

[Thiamine salvage pathway, HMP/HET => TMP (module M00899, partly present)]
(1) 5-(2-Hydroxyethyl)-4-methylthiazole <=> 4-Methyl-5-(2-phosphooxyethyl)thiazole. Reaction R04448. No gene is listed for this step.
(2) New starting compound: 4-Amino-5-hydroxymethyl-2-methylpyrimidine <=> 4-Amino-2-methyl-5-(phosphooxymethyl)pyrimidine. ATP + 4-Amino-5-hydroxymethyl-2-methylpyrimidine <=> ADP + 4-Amino-2-methyl-5-(phosphooxymethyl)pyrimidine (R03471, EC 2.7.1.49). Catalysed by hydroxymethylpyrimidine/phosphomethylpyrimidine kinase: PJ17_05555.
(3) 4-Amino-2-methyl-5-(phosphooxymethyl)pyrimidine <=> 4-Amino-5-hydroxymethyl-2-methylpyrimidine diphosphate. Reaction R04509 (PJ17_05555), as in step 7 of module M00127.
(4) 4-Amino-5-hydroxymethyl-2-methylpyrimidine diphosphate + 4-Methyl-5-(2-phosphooxyethyl)thiazole <=> Thiamin monophosphate. 4-Amino-5-hydroxymethyl-2-methylpyrimidine diphosphate + 4-Methyl-5-(2-phosphooxyethyl)thiazole <=> Diphosphate + Thiamin monophosphate (R03223, EC 2.5.1.3). Catalysed by thiamine-phosphate pyrophosphorylase: PJ17_05360, PJ17_05550.

[UDP-Glc biosynthesis, Glc => UDP-Glc (module M00549, partly present)]
(1) alpha-D-Glucose <=> alpha-D-Glucose 6-phosphate. Reaction R01786 or R02189. No gene is listed for this step.
(2) alpha-D-Glucose 6-phosphate <=> D-Glucose 1-phosphate. D-Glucose 1-phosphate <=> alpha-D-Glucose 6-phosphate (R00959, EC 5.4.2.2). Catalysed by phosphomannomutase / phosphoglucomutase: PJ17_07405.
(3) D-Glucose 1-phosphate <=> UDP-glucose. UTP + D-Glucose 1-phosphate <=> Diphosphate + UDP-glucose (R00289, EC 2.7.7.9). Catalysed by UTP--glucose-1-phosphate uridylyltransferase: PJ17_08010.

[CMP-Neu5Ac biosynthesis, bacteria, UDP-GlcNAc => CMP-Neu5Ac (module M00922, partly present)]
(1) UDP-N-acetyl-alpha-D-glucosamine <=> N-Acetyl-D-mannosamine. UDP-N-acetyl-alpha-D-glucosamine + H2O <=> N-Acetyl-D-mannosamine + UDP (R00414, EC 3.2.1.183). Catalysed by UDP-N-acetylglucosamine 2-epimerase (hydrolysing): PJ17_05845.
(2) N-Acetyl-D-mannosamine <=> N-Acetylneuraminate. N-Acetylneuraminate + Orthophosphate <=> N-Acetyl-D-mannosamine + Phosphoenolpyruvate + H2O (R01804, EC 2.5.1.56). Catalysed by N-acetylneuraminate synthase: PJ17_05840.
(3) N-Acetylneuraminate <=> CMP-N-acetylneuraminate. Reaction R01117. No gene is listed for this step.

[Guanine ribonucleotide degradation, GMP => Urate (module M00959, partly present)]
(1) GMP <=> Guanosine. GMP + H2O <=> Guanosine + Orthophosphate (R01227, EC 3.1.3.5). Catalysed by 5'/3'-nucleotidase: PJ17_01425.
(2) Guanosine <=> Guanine. Guanosine + Orthophosphate <=> Guanine + alpha-D-Ribose 1-phosphate (R02147, EC 2.4.2.1). Catalysed by purine-nucleoside/S-methyl-5'-thioadenosine phosphorylase / adenosine deaminase: PJ17_06215.
(3) Guanine <=> Xanthine. Reaction R01676. No gene is listed for this step.
(4) Xanthine <=> Urate. Reaction R02103 or R02107. No gene is listed for this step.

[GDP-DDmanHep biosynthesis, sedoheptulose-7P => GDP-DDmanHep (module M01028, partly present)]
(1) Sedoheptulose 7-phosphate <=> D-glycero-alpha-D-manno-Heptose 7-phosphate (R09769, EC 5.3.1.28). Catalysed by D-sedoheptulose 7-phosphate isomerase: PJ17_05875, PJ17_07470.
(2) D-glycero-alpha-D-manno-Heptose 7-phosphate <=> D-glycero-alpha-D-manno-Heptose 1,7-bisphosphate. Reaction R09770. No gene is listed for this step.
(3) D-glycero-alpha-D-manno-Heptose 1,7-bisphosphate <=> D-glycero-alpha-D-manno-Heptose 1-phosphate. D-glycero-alpha-D-manno-Heptose 1,7-bisphosphate + H2O <=> D-glycero-alpha-D-manno-Heptose 1-phosphate + Orthophosphate (R09771, EC 3.1.3.83). Catalysed by D-glycero-D-manno-heptose 1,7-bisphosphate phosphatase: PJ17_05890.
(4) D-glycero-alpha-D-manno-Heptose 1-phosphate <=> GDP-D-glycero-alpha-D-manno-heptose. Reaction R09772. No gene is listed for this step.

[UDP-Xyl/L-Ara biosynthesis, UDP-Glc => UDP-Xyl => UDP-L-Ala (module M00997, partly present)]
(1) UDP-glucose <=> UDP-glucuronate. UDP-glucose + H2O + 2 NAD+ <=> UDP-glucuronate + 2 NADH + 2 H+ (R00286, EC 1.1.1.22). Catalysed by UDPglucose 6-dehydrogenase: PJ17_07525.
(2) UDP-glucuronate <=> UDP-D-xylose. UDP-glucuronate <=> UDP-D-xylose + CO2 (R01384, EC 4.1.1.35). Catalysed by UDP-glucuronate decarboxylase: PJ17_07530.
(3) UDP-D-xylose <=> UDP-L-arabinose. Reaction R01473. No gene is listed for this step.

[Further reactions]
3-Oxopropanoate <=> 3-Hydroxypropanoate. 3-Hydroxypropanoate + NADP+ <=> 3-Oxopropanoate + NADPH + H+ (R09289, EC 1.1.1.-). Catalysed by 3-hydroxy acid dehydrogenase / malonic semialdehyde reductase: PJ17_04030.
2-Hydroxymuconate <=> gamma-Oxalocrotonate (R03966, EC 5.3.2.6). Catalysed by 4-oxalocrotonate tautomerase: PJ17_01325.
2-Hydroxy-5-methyl-cis,cis-muconate <=> 2-Oxo-5-methyl-cis-muconate (R05389, EC 5.3.2.6). Catalysed by 4-oxalocrotonate tautomerase: PJ17_01325.
2-Oxoglutarate <=> L-Glutamate. L-Glutamate + NADP+ + H2O <=> 2-Oxoglutarate + Ammonia + NADPH + H+ (R00248, EC 1.4.1.13). Catalysed by glutamate synthase (NADPH) large chain: PJ17_00035; glutamate synthase (NADPH) small chain: PJ17_00045.
D-Erythrose 4-phosphate + Glycerone phosphate <=> Sedoheptulose 1,7-bisphosphate. Sedoheptulose 1,7-bisphosphate <=> Glycerone phosphate + D-Erythrose 4-phosphate (R01829, EC 4.1.2.13). Catalysed by fructose-bisphosphate aldolase, class II: PJ17_02895.
L-Methionine <=> S-Adenosyl-L-methionine. Orthophosphate + Diphosphate + S-Adenosyl-L-methionine <=> ATP + L-Methionine + H2O (R00177, EC 2.5.1.6). Catalysed by S-adenosylmethionine synthetase: PJ17_05625.
5'-Methylthioadenosine <=> 5-Methylthio-D-ribose. 5'-Methylthioadenosine + H2O <=> Adenine + 5-Methylthio-D-ribose (R01401, EC 3.2.2.9). Catalysed by adenosylhomocysteine/aminodeoxyfutalosine nucleosidase: PJ17_00595.
5'-Methylthioadenosine <=> S-Methyl-5-thio-D-ribose 1-phosphate. 5'-Methylthioadenosine + Orthophosphate <=> Adenine + S-Methyl-5-thio-D-ribose 1-phosphate (R01402, EC 2.4.2.28). Catalysed by purine-nucleoside/S-methyl-5'-thioadenosine phosphorylase / adenosine deaminase: PJ17_06215.
trans-Anhydromevalonate 5-phosphate <=> Isopentenyl phosphate. trans-Anhydromevalonate 5-phosphate <=> Isopentenyl phosphate + CO2 (R12895, EC 4.1.1.126). Catalysed by flavin prenyltransferase: PJ17_03725.
alpha-D-Glucose 6-phosphate <=> beta-D-Glucose 6-phosphate (R02739, EC 5.3.1.9). Catalysed by glucose-6-phosphate isomerase: PJ17_08005.
2-Phosphoglycolate <=> Glycolate. 2-Phosphoglycolate + H2O <=> Glycolate + Orthophosphate (R01334, EC 3.1.3.18). Catalysed by phosphoglycolate phosphatase: PJ17_06300, PJ17_07730.
Glycolate + Oxygen <=> Glyoxylate + Hydrogen peroxide (R00475, EC 1.1.3.15). Catalysed by glycolate dehydrogenase FAD-linked subunit: PJ17_06195; glycolate dehydrogenase iron-sulfur subunit: PJ17_04835.
Demethylmenaquinol <=> Menaquinol. Demethylmenaquinol + S-Adenosyl-L-methionine <=> Menaquinol + S-Adenosyl-L-homocysteine (R09736, EC 2.1.1.163). Catalysed by demethylmenaquinone methyltransferase / 2-methoxy-6-polyprenyl-1,4-benzoquinol methylase: PJ17_01570.
4-Hydroxybenzoate + all-trans-Polyprenyl diphosphate <=> 4-Hydroxy-3-polyprenylbenzoate. all-trans-Polyprenyl diphosphate + 4-Hydroxybenzoate <=> 4-Hydroxy-3-polyprenylbenzoate + Diphosphate (R05000, EC 2.5.1.39). Catalysed by 4-hydroxybenzoate polyprenyltransferase: ubiA (PJ17_00830).
4-Hydroxy-3-polyprenylbenzoate <=> 2-Polyprenylphenol. 2-Polyprenylphenol + CO2 <=> 4-Hydroxy-3-polyprenylbenzoate (R04985, EC 4.1.1.98). Catalysed by 4-hydroxy-3-polyprenylbenzoate decarboxylase: PJ17_02645; flavin prenyltransferase: PJ17_03725.
2-Methoxy-6-all-trans-polyprenyl-1,4-benzoquinol <=> 5-Methoxy-2-methyl-3-(all-trans-polyprenyl)benzene-1,4-diol. S-Adenosyl-L-methionine + 2-Methoxy-6-all-trans-polyprenyl-1,4-benzoquinol <=> S-Adenosyl-L-homocysteine + 5-Methoxy-2-methyl-3-(all-trans-polyprenyl)benzene-1,4-diol (R09737, EC 2.1.1.201). Catalysed by demethylmenaquinone methyltransferase / 2-methoxy-6-polyprenyl-1,4-benzoquinol methylase: PJ17_01570.
Coproporphyrin III <=> Fe-coproporphyrin III. Fe-coproporphyrin III + 2 H+ <=> Coproporphyrin III + Fe2+ (R11329, EC 4.99.1.9). Catalysed by protoporphyrin/coproporphyrin ferrochelatase: PJ17_02445.
Nicotinate D-ribonucleotide <=> Deamino-NAD+. ATP + Nicotinate D-ribonucleotide <=> Diphosphate + Deamino-NAD+ (R03005, EC 2.7.7.18). Catalysed by nicotinate-nucleotide adenylyltransferase: PJ17_07390.
Deamino-NAD+ <=> NAD+. ATP + Deamino-NAD+ + Ammonia <=> AMP + Diphosphate + NAD+ (R00189, EC 6.3.1.5). Catalysed by NAD+ synthase: PJ17_03935.
(Z)-But-2-ene-1,2,3-tricarboxylate <=> (2S,3R)-3-Hydroxybutane-1,2,3-tricarboxylate. (2S,3R)-3-Hydroxybutane-1,2,3-tricarboxylate <=> (Z)-But-2-ene-1,2,3-tricarboxylate + H2O (R04425, EC 4.2.1.99). Catalysed by aconitate hydratase 2 / 2-methylisocitrate dehydratase: PJ17_04040.
L-Leucine <=> 4-Methyl-2-oxopentanoate. L-Leucine + 2-Oxoglutarate <=> 4-Methyl-2-oxopentanoate + L-Glutamate (R01090, EC 2.6.1.42). Catalysed by branched-chain amino acid aminotransferase: PJ17_01320.
D-Mannose 6-phosphate <=> D-Mannose 1-phosphate (R01818, EC 5.4.2.8). Catalysed by phosphomannomutase / phosphoglucomutase: PJ17_07405.
Oxaloacetate <=> L-Aspartate. L-Aspartate + 2-Oxoglutarate <=> Oxaloacetate + L-Glutamate (R00355, EC 2.6.1.1). Catalysed by aspartate aminotransferase: PJ17_03695.
Anthraniloyl-CoA <=> 2-Methylquinolin-4-ol. Anthraniloyl-CoA + 2 Malonyl-CoA <=> 2-Methylquinolin-4-ol + 3 CO2 + 3 CoA (R12049, EC 2.3.1.-). Catalysed by acyl carrier protein: PJ17_02175, PJ17_06900.
Indoleglycerol phosphate <=> Indole. Indoleglycerol phosphate <=> Indole + D-Glyceraldehyde 3-phosphate (R02340, EC 4.2.1.20). Catalysed by tryptophan synthase alpha chain: PJ17_01695; tryptophan synthase beta chain: PJ17_01690.
Acetate <=> Acetyl-CoA. ATP + Acetate + CoA <=> AMP + Diphosphate + Acetyl-CoA (R00235, EC 6.2.1.1). Catalysed by acetyl-CoA synthetase: PJ17_08015.
5,10-Methylenetetrahydrofolate <=> 5-Methyltetrahydrofolate. 5-Methyltetrahydrofolate + NAD+ <=> 5,10-Methylenetetrahydrofolate + NADH + H+ (R07168, EC 1.5.1.54). Catalysed by methylenetetrahydrofolate reductase (NADH): PJ17_06140.
5-Hydroxyisourate <=> 5-Hydroxy-2-oxo-4-ureido-2,5-dihydro-1H-imidazole-5-carboxylate. 5-Hydroxyisourate + H2O <=> 5-Hydroxy-2-oxo-4-ureido-2,5-dihydro-1H-imidazole-5-carboxylate (R06601, EC 3.5.2.17). Catalysed by 5-hydroxyisourate hydrolase: PJ17_03465.
L-Threonine <=> 2-Oxobutanoate. L-Threonine <=> 2-Oxobutanoate + Ammonia (R00996, EC 4.3.1.19). Catalysed by threonine dehydratase: PJ17_04005.
S-Adenosyl-L-homocysteine <=> S-Ribosyl-L-homocysteine. S-Adenosyl-L-homocysteine + H2O <=> S-Ribosyl-L-homocysteine + Adenine (R00194, EC 3.2.2.9). Catalysed by adenosylhomocysteine/aminodeoxyfutalosine nucleosidase: PJ17_00595.
S-Ribosyl-L-homocysteine <=> L-Homocysteine. S-Ribosyl-L-homocysteine <=> (S)-4,5-Dihydroxypentane-2,3-dione + L-Homocysteine (R01291, EC 4.4.1.21). Catalysed by S-ribosylhomocysteine lyase: PJ17_06120.
7,8-Dihydroneopterin 3'-triphosphate <=> 6-Pyruvoyltetrahydropterin. 7,8-Dihydroneopterin 3'-triphosphate <=> 6-Pyruvoyltetrahydropterin + Triphosphate (R04286, EC 4.2.3.12). Catalysed by 6-pyruvoyltetrahydropterin/6-carboxytetrahydropterin synthase: PJ17_00805.
N-Acetyl-D-mannosamine 6-phosphate <=> N-Acetylneuraminate 9-phosphate. N-Acetylneuraminate 9-phosphate + Orthophosphate <=> N-Acetyl-D-mannosamine 6-phosphate + Phosphoenolpyruvate + H2O (R04435, EC 2.5.1.56). Catalysed by N-acetylneuraminate synthase: PJ17_05840.
6-Amino-6-deoxyfutalosine <=> Futalosine. 6-Amino-6-deoxyfutalosine + H2O <=> Futalosine + Ammonia (R10695, EC 3.5.4.40). Catalysed by aminodeoxyfutalosine deaminase: PJ17_00350.
Ammonia <=> L-Glutamine. ATP + L-Glutamate + Ammonia <=> ADP + Orthophosphate + L-Glutamine (R00253, EC 6.3.1.2). Catalysed by glutamine synthetase: PJ17_03385.
(2R)-3-Sulfolactate <=> 3-Sulfopyruvate. (2R)-3-Sulfolactate + NAD+ <=> 3-Sulfopyruvate + NADH + H+ (R07136, EC 1.1.1.37). Catalysed by malate dehydrogenase: PJ17_02575.
1-Dephospho-KDO2-lipid A <=> 1-PEtN-KDO2-lipid A. Phosphatidylethanolamine + 1-Dephospho-KDO2-lipid A <=> Diacylglycerol + 1-PEtN-KDO2-lipid A (R12202, EC 2.7.8.43). Catalysed by lipid A ethanolaminephosphotransferase: PJ17_01260.
L-Serine <=> Pyruvate. L-Serine <=> Pyruvate + Ammonia (R00220, EC 4.3.1.17, 4.3.1.19). Catalysed by L-serine dehydratase: PJ17_08470; threonine dehydratase: PJ17_04005.
8-Amino-7-(carboxyamino)nonanoate <=> Dethiobiotin. 8-Amino-7-(carboxyamino)nonanoate + ATP <=> Dethiobiotin + ADP + Orthophosphate (R12934, EC 6.3.3.3). Catalysed by dethiobiotin synthetase: PJ17_01490.
D-Glucose 1-phosphate <=> CDP-glucose. CTP + D-Glucose 1-phosphate <=> Diphosphate + CDP-glucose (R00956, EC 2.7.7.33). Catalysed by glucose-1-phosphate cytidylyltransferase: PJ17_07535.
UDP-2-acetamido-2-deoxy-alpha-D-ribo-hex-3-uluronate <=> UDP-2-acetamido-3-amino-2,3-dideoxy-alpha-D-glucuronate. UDP-2-acetamido-2-deoxy-alpha-D-ribo-hex-3-uluronate + L-Glutamate <=> UDP-2-acetamido-3-amino-2,3-dideoxy-alpha-D-glucuronate + 2-Oxoglutarate (R10141, EC 2.6.1.98). Catalysed by UDP-2-acetamido-2-deoxy-ribo-hexuluronate aminotransferase: PJ17_02455.
1D-myo-Inositol 3-phosphate <=> myo-Inositol. 1D-myo-Inositol 3-phosphate + H2O <=> myo-Inositol + Orthophosphate (R01187, EC 3.1.3.25). Catalysed by myo-inositol-1(or 4)-monophosphatase: PJ17_00650, PJ17_07445.
L-Arginine <=> Agmatine. L-Arginine <=> Agmatine + CO2 (R00566, EC 4.1.1.19). Catalysed by arginine decarboxylase: PJ17_03705.
(S)-Malate <=> Pyruvate + CO2. (S)-Malate + NADP+ <=> Pyruvate + CO2 + NADPH + H+ (R00216, EC 1.1.1.40). Catalysed by malate dehydrogenase (oxaloacetate-decarboxylating)(NADP+): PJ17_06825.
Sulfate <=> Adenylyl sulfate. ATP + Sulfate <=> Diphosphate + Adenylyl sulfate (R00529, EC 2.7.7.4). Catalysed by sulfate adenylyltransferase: PJ17_08375.
1-Acyl-sn-glycerol 3-phosphate <=> Phosphatidate. Phosphatidate + CoA <=> 1-Acyl-sn-glycerol 3-phosphate + Acyl-CoA (R02241, EC 2.3.1.51). Catalysed by 1-acyl-sn-glycerol-3-phosphate acyltransferase: PJ17_02510.
dTDP-4-oxo-6-deoxy-D-glucose <=> dTDP-4-dehydro-beta-L-rhamnose (R06514, EC 5.1.3.13). Catalysed by dTDP-4-dehydrorhamnose 3,5-epimerase: PJ17_07520.
(S)-1-Pyrroline-5-carboxylate <=> L-Proline. L-Proline + NAD+ <=> (S)-1-Pyrroline-5-carboxylate + NADH + H+ (R01248, EC 1.5.1.2). Catalysed by pyrroline-5-carboxylate reductase: PJ17_05525.
Prephenate <=> Phenylpyruvate. Prephenate <=> Phenylpyruvate + H2O + CO2 (R01373, EC 4.2.1.51). Catalysed by chorismate mutase / prephenate dehydratase: PJ17_01530.
Phenylpyruvate <=> L-Phenylalanine. L-Phenylalanine + 2-Oxoglutarate <=> Phenylpyruvate + L-Glutamate (R00694, EC 2.6.1.1, 2.6.1.9). Catalysed by aspartate aminotransferase: PJ17_03695; histidinol-phosphate aminotransferase: PJ17_01535.
L-Arogenate <=> L-Phenylalanine. L-Arogenate <=> L-Phenylalanine + H2O + CO2 (R00691, EC 4.2.1.51). Catalysed by chorismate mutase / prephenate dehydratase: PJ17_01530.
D-Glucose 1-phosphate <=> D-Glucose 6-phosphate (R08639, EC 5.4.2.2). Catalysed by phosphomannomutase / phosphoglucomutase: PJ17_07405.
Thiosulfate <=> Tetrathionate. 2 Thiosulfate + 2 Ferricytochrome c <=> Tetrathionate + 2 Ferrocytochrome c (R00029, EC 1.8.2.2). Catalysed by thiosulfate dehydrogenase: PJ17_04205.
Ubiquinone + NADH + H+ => Ubiquinol + NAD+. Ubiquinone + NADH + H+ + 4 H+ <=> Ubiquinol + NAD+ + 4 H+ (R11945, EC 7.1.1.2). Catalysed by NADH-quinone oxidoreductase subunit A: PJ17_08225; NADH-quinone oxidoreductase subunit B: PJ17_08220; NADH-quinone oxidoreductase subunit C: PJ17_08215; NADH-quinone oxidoreductase subunit D: PJ17_08210; NADH-quinone oxidoreductase subunit E: PJ17_08205; NADH-quinone oxidoreductase subunit F: PJ17_08200; NADH-quinone oxidoreductase subunit G: PJ17_08195; NADH-quinone oxidoreductase subunit H: PJ17_08190; NADH-quinone oxidoreductase subunit I: PJ17_08185; NADH-quinone oxidoreductase subunit J: PJ17_08180; NADH-quinone oxidoreductase subunit K: PJ17_08175; NADH-quinone oxidoreductase subunit L: PJ17_08170; NADH-quinone oxidoreductase subunit M: PJ17_08165; NADH-quinone oxidoreductase subunit N: PJ17_08160.
D-Ribose 5-phosphate <=> 5-Phospho-alpha-D-ribose 1-diphosphate. ATP + D-Ribose 5-phosphate <=> AMP + 5-Phospho-alpha-D-ribose 1-diphosphate (R01049, EC 2.7.6.1). Catalysed by ribose-phosphate pyrophosphokinase: PJ17_04430.
Malonyl-[acyl-carrier protein] + Hexadecanoyl-[acp] <=> 3-Oxostearoyl-[acp]. Hexadecanoyl-[acp] + Malonyl-[acyl-carrier protein] <=> 3-Oxostearoyl-[acp] + Acyl-carrier protein + CO2 (R07762, EC 2.3.1.179). Catalysed by 3-oxoacyl-[acyl-carrier-protein] synthase II: PJ17_02180.
3-Oxostearoyl-[acp] <=> (3R)-3-Hydroxyoctadecanoyl-[acyl-carrier protein]. 3-Oxostearoyl-[acp] + NADPH + H+ <=> (3R)-3-Hydroxyoctadecanoyl-[acyl-carrier protein] + NADP+ (R07763, EC 1.1.1.100). Catalysed by 3-oxoacyl-[acyl-carrier protein] reductase: PJ17_02145.
(3R)-3-Hydroxyoctadecanoyl-[acyl-carrier protein] <=> (2E)-Octadecenoyl-[acp]. (3R)-3-Hydroxyoctadecanoyl-[acyl-carrier protein] <=> (2E)-Octadecenoyl-[acp] + H2O (R07764, EC 2.3.1.-, 4.2.1.-). Catalysed by 3-hydroxyacyl-[acyl-carrier-protein] dehydratase: PJ17_01340.
(2E)-Octadecenoyl-[acp] <=> Octadecanoyl-[acyl-carrier protein]. (2E)-Octadecenoyl-[acp] + NADH + H+ <=> Octadecanoyl-[acyl-carrier protein] + NAD+ (R07765, EC 1.3.1.9). Catalysed by enoyl-[acyl-carrier protein] reductase I: PJ17_07370.
CoA <=> Acyl-carrier protein. CoA + Apo-[acyl-carrier protein] <=> Adenosine 3',5'-bisphosphate + Acyl-carrier protein (R01625, EC 2.7.8.7). Catalysed by holo-[acyl-carrier protein] synthase: PJ17_07415.
Propanoyl-CoA <=> Propanoyl phosphate. Propanoyl-CoA + Orthophosphate <=> Propanoyl phosphate + CoA (R00921, EC 2.3.1.8). Catalysed by phosphate acetyltransferase: PJ17_03330.
Fumarate <=> L-Aspartate. L-Aspartate <=> Fumarate + Ammonia (R00490, EC 4.3.1.1). Catalysed by aspartate ammonia-lyase: aspA (PJ17_00445).
L-Glutamate <=> L-Glutamine. L-Glutamine + H2O <=> L-Glutamate + Ammonia (R00256, EC 3.5.1.2, 6.3.5.5). Catalysed by carbamoyl-phosphate synthase large subunit: carB; carbamoyl-phosphate synthase small subunit: PJ17_07815; phosphoribosylformylglycinamidine synthase subunit PurQ / glutaminase: PJ17_02500.
L-Glutamate <=> D-Glutamate (R00260, EC 5.1.1.3). Catalysed by glutamate racemase: PJ17_08610.
2-Oxoglutarate <=> L-Glutamate. 2 L-Glutamate + NADP+ <=> L-Glutamine + 2-Oxoglutarate + NADPH + H+ (R00114, EC 1.4.1.13). Catalysed by glutamate synthase (NADPH) large chain: PJ17_00035; glutamate synthase (NADPH) small chain: PJ17_00045.
L-Glutamate <=> (S)-1-Pyrroline-5-carboxylate. (S)-1-Pyrroline-5-carboxylate + NAD+ + 2 H2O <=> L-Glutamate + NADH + H+ (R00707, EC 1.2.1.88). Catalysed by RHH-type transcriptional regulator, proline utilization regulon repressor / proline dehydrogenase / delta 1-pyrroline-5-carboxylate dehydrogenase: PJ17_07860.
(4R)-4-Hydroxy-2-oxoglutarate <=> L-erythro-4-Hydroxyglutamate. L-erythro-4-Hydroxyglutamate + 2-Oxoglutarate <=> (4R)-4-Hydroxy-2-oxoglutarate + L-Glutamate (R05052, EC 2.6.1.1). Catalysed by aspartate aminotransferase: PJ17_03695.
L-erythro-4-Hydroxyglutamate <=> L-1-Pyrroline-3-hydroxy-5-carboxylate. L-1-Pyrroline-3-hydroxy-5-carboxylate + NAD+ + 2 H2O <=> L-erythro-4-Hydroxyglutamate + NADH + H+ (R04444, EC 1.2.1.88). Catalysed by RHH-type transcriptional regulator, proline utilization regulon repressor / proline dehydrogenase / delta 1-pyrroline-5-carboxylate dehydrogenase: PJ17_07860.
L-erythro-4-Hydroxyglutamate <=> L-1-Pyrroline-3-hydroxy-5-carboxylate. L-1-Pyrroline-3-hydroxy-5-carboxylate + NADP+ + 2 H2O <=> L-erythro-4-Hydroxyglutamate + NADPH + H+ (R04445, EC 1.2.1.88). Catalysed by RHH-type transcriptional regulator, proline utilization regulon repressor / proline dehydrogenase / delta 1-pyrroline-5-carboxylate dehydrogenase: PJ17_07860.
L-erythro-4-Hydroxyglutamate <=> L-4-Hydroxyglutamate semialdehyde. L-erythro-4-Hydroxyglutamate + NADH + H+ <=> L-4-Hydroxyglutamate semialdehyde + NAD+ + H2O (R05051, EC 1.2.1.88). Catalysed by RHH-type transcriptional regulator, proline utilization regulon repressor / proline dehydrogenase / delta 1-pyrroline-5-carboxylate dehydrogenase: PJ17_07860.
Glyoxylate <=> Glycolate. Glycolate + Acceptor <=> Glyoxylate + Reduced acceptor (R00476, EC 1.1.99.14). Catalysed by glycolate dehydrogenase FAD-linked subunit: PJ17_06195; glycolate dehydrogenase iron-sulfur subunit: PJ17_04835.
alpha-Aminopropiononitrile <=> Alanine. alpha-Aminopropiononitrile + 2 H2O <=> Alanine + Ammonia (R03542, EC 3.5.5.1). Catalysed by nitrilase: PJ17_05430.
gamma-Amino-gamma-cyanobutanoate <=> Glutamate. gamma-Amino-gamma-cyanobutanoate + 2 H2O <=> Glutamate + Ammonia (R01887, EC 3.5.5.1). Catalysed by nitrilase: PJ17_05430.
L-Aspartate <=> D-Aspartate (R00491, EC 5.1.1.13). Catalysed by aspartate racemase: PJ17_00435.
Acetate <=> Acetyl adenylate. ATP + Acetate <=> Diphosphate + Acetyl adenylate (R00316, EC 6.2.1.1). Catalysed by acetyl-CoA synthetase: PJ17_08015.
Acetyl adenylate <=> Acetyl-CoA. Acetyl adenylate + CoA <=> AMP + Acetyl-CoA (R00236, EC 6.2.1.1). Catalysed by acetyl-CoA synthetase: PJ17_08015.
Pyruvate <=> (R)-Lactate. (R)-Lactate + Acceptor <=> Pyruvate + Reduced acceptor (R00297, EC 1.1.99.6). Catalysed by D-lactate dehydrogenase: PJ17_08255.
Pyruvate <=> (S)-Lactate. (S)-Lactate + NAD+ <=> Pyruvate + NADH + H+ (R00703, EC 1.1.1.27). Catalysed by L-lactate dehydrogenase: PJ17_05965.
L-Cysteate <=> 3-Sulfopyruvate. L-Cysteate + 2-Oxoglutarate <=> 3-Sulfopyruvate + L-Glutamate (R02433, EC 2.6.1.1). Catalysed by aspartate aminotransferase: PJ17_03695.
D-Alanine <=> D-Alanyl-D-alanine. ATP + 2 D-Alanine <=> ADP + Orthophosphate + D-Alanyl-D-alanine (R01150, EC 6.3.2.4). Catalysed by D-alanine-D-alanine ligase: PJ17_03875.
3-Sulfinylpyruvate <=> 3-Sulfino-L-alanine. 3-Sulfino-L-alanine + 2-Oxoglutarate <=> 3-Sulfinylpyruvate + L-Glutamate (R02619, EC 2.6.1.1). Catalysed by aspartate aminotransferase: PJ17_03695.
L-Cysteine + [Enzyme]-cysteine <=> [Enzyme]-S-sulfanylcysteine. [Enzyme]-cysteine + L-Cysteine <=> [Enzyme]-S-sulfanylcysteine + L-Alanine (R07460, EC 2.8.1.7). Catalysed by cysteine desulfurase: PJ17_01160.
Mercaptopyruvate <=> L-Cysteine. L-Cysteine + 2-Oxoglutarate <=> Mercaptopyruvate + Glutamate (R00896, EC 2.6.1.1). Catalysed by aspartate aminotransferase: PJ17_03695.
Phosphoenolpyruvate <=> Pyruvate. Nucleoside triphosphate + Pyruvate <=> NDP + Phosphoenolpyruvate (R02320, EC 2.7.1.40). Catalysed by pyruvate kinase: PJ17_01905.
D-Glutamate <=> D-Glutamine. D-Glutamine + H2O <=> D-Glutamate + Ammonia (R01579, EC 3.5.1.2). Catalysed by phosphoribosylformylglycinamidine synthase subunit PurQ / glutaminase: PJ17_02500.
(9Z,12Z,15Z)-Octadecatrienoic acid <=> Phosphatidylcholine. Phosphatidylcholine + H2O <=> 1-Acyl-sn-glycero-3-phosphocholine + (9Z,12Z,15Z)-Octadecatrienoic acid (R07859, EC 3.1.1.4). Catalysed by phospholipase A1/A2: PJ17_07135.
(9Z,12Z,15Z)-Octadecatrienoic acid <=> Phosphatidylcholine. Phosphatidylcholine + H2O <=> 2-Acyl-sn-glycero-3-phosphocholine + (9Z,12Z,15Z)-Octadecatrienoic acid (R07860, EC 3.1.1.32). Catalysed by phospholipase A1/A2: PJ17_07135.
Itaconate <=> Itaconyl-CoA. ATP + Itaconate + CoA <=> ADP + Orthophosphate + Itaconyl-CoA (R02404, EC 6.2.1.5). Catalysed by succinyl-CoA synthetase alpha subunit: PJ17_02585; succinyl-CoA synthetase beta subunit: sucC.
GTP <=> Guanosine 3'-diphosphate 5'-triphosphate. ATP + GTP <=> AMP + Guanosine 3'-diphosphate 5'-triphosphate (R00429, EC 2.7.6.5). Catalysed by GTP diphosphokinase / guanosine-3',5'-bis(diphosphate) 3'-diphosphatase: PJ17_06490.
Guanosine 3'-diphosphate 5'-triphosphate <=> Guanosine 3',5'-bis(diphosphate). Guanosine 3'-diphosphate 5'-triphosphate + H2O <=> Guanosine 3',5'-bis(diphosphate) + Orthophosphate (R03409, EC 3.6.1.11, 3.6.1.40). Catalysed by exopolyphosphatase / guanosine-5'-triphosphate,3'-diphosphate pyrophosphatase: PJ17_01715, PJ17_06320.
Guanosine 3',5'-bis(diphosphate) <=> GDP. Guanosine 3',5'-bis(diphosphate) + H2O <=> GDP + Diphosphate (R00336, EC 3.1.7.2). Catalysed by GTP diphosphokinase / guanosine-3',5'-bis(diphosphate) 3'-diphosphatase: PJ17_06490.
GDP <=> GTP. GTP + Pyruvate <=> GDP + Phosphoenolpyruvate (R00430, EC 2.7.1.40). Catalysed by pyruvate kinase: PJ17_01905.
3',5'-Cyclic GMP <=> GMP. 3',5'-Cyclic GMP + H2O <=> GMP (R01234, EC 3.1.4.17). Catalysed by 3',5'-cyclic-nucleotide phosphodiesterase: PJ17_04245.
Guanine <=> GMP. GMP + Diphosphate <=> Guanine + 5-Phospho-alpha-D-ribose 1-diphosphate (R01229, EC 2.4.2.22). Catalysed by xanthine phosphoribosyltransferase: PJ17_07245.
Xanthine <=> Xanthosine 5'-phosphate. Xanthosine 5'-phosphate + Diphosphate <=> Xanthine + 5-Phospho-alpha-D-ribose 1-diphosphate (R02142, EC 2.4.2.22). Catalysed by xanthine phosphoribosyltransferase: PJ17_07245.
Xanthosine 5'-phosphate <=> Xanthosine. Xanthosine 5'-phosphate + H2O <=> Xanthosine + Orthophosphate (R02719, EC 3.1.3.5). Catalysed by 5'/3'-nucleotidase: PJ17_01425.
dGTP <=> dGMP. dGTP + H2O <=> dGMP + Diphosphate (R01855, EC 3.6.1.-). Catalysed by XTP/dITP diphosphohydrolase: PJ17_07265.
Deoxyguanosine <=> dGMP. dGMP + H2O <=> Deoxyguanosine + Orthophosphate (R01968, EC 3.1.3.5). Catalysed by 5'/3'-nucleotidase: PJ17_01425.
Tetrahydrofolate <=> 10-Formyltetrahydrofolate. 10-Formyltetrahydrofolate + H2O <=> Formate + Tetrahydrofolate (R00944, EC 3.5.1.10). Catalysed by formyltetrahydrofolate deformylase: PJ17_03835.
Folinic acid <=> 5,10-Methenyltetrahydrofolate. ATP + Folinic acid + H+ <=> ADP + Orthophosphate + 5,10-Methenyltetrahydrofolate (R02301, EC 6.3.3.2). Catalysed by 5-formyltetrahydrofolate cyclo-ligase: PJ17_06170.
Tetrahydrofolate <=> 10-Formyltetrahydrofolate. L-Methionyl-tRNA + 10-Formyltetrahydrofolate <=> Tetrahydrofolate + N-Formylmethionyl-tRNA (R03940, EC 2.1.2.9). Catalysed by methionyl-tRNA formyltransferase: PJ17_00500, PJ17_06920.
Tetrahydrofolate <=> 5,10-Methenyltetrahydrofolate. 5'-Phosphoribosylglycinamide + 5,10-Methenyltetrahydrofolate + H2O <=> 5'-Phosphoribosyl-N-formylglycinamide + Tetrahydrofolate (R04326, EC 2.1.2.2). Catalysed by phosphoribosylglycinamide formyltransferase 1: PJ17_00940.
L-Methionine <=> Methanethiol. O-Acetyl-L-homoserine + Methanethiol <=> L-Methionine + Acetate (R00651, EC 2.5.1.49). Catalysed by O-acetylhomoserine (thiol)-lyase: PJ17_09075.
Adenylyl sulfate <=> P1,P4-Bis(5'-adenosyl)tetraphosphate. Adenylyl sulfate + ATP <=> Sulfate + P1,P4-Bis(5'-adenosyl)tetraphosphate (R01618, EC 2.7.7.53). Catalysed by ATP adenylyltransferase: PJ17_02430.
Adenosine <=> Adenine. Adenosine + Orthophosphate <=> Adenine + alpha-D-Ribose 1-phosphate (R01561, EC 2.4.2.1). Catalysed by purine-nucleoside/S-methyl-5'-thioadenosine phosphorylase / adenosine deaminase: PJ17_06215.
AMP <=> Adenine. AMP + Diphosphate <=> Adenine + 5-Phospho-alpha-D-ribose 1-diphosphate (R00190, EC 2.4.2.7). Catalysed by adenine phosphoribosyltransferase: PJ17_04475.
P1,P4-Bis(5'-adenosyl)tetraphosphate <=> ADP. ADP + ATP <=> Orthophosphate + P1,P4-Bis(5'-adenosyl)tetraphosphate (R00126, EC 2.7.7.53). Catalysed by ATP adenylyltransferase: PJ17_02430.
3',5'-Cyclic AMP <=> AMP. 3',5'-Cyclic AMP + H2O <=> AMP (R00191, EC 3.1.4.17). Catalysed by 3',5'-cyclic-nucleotide phosphodiesterase: PJ17_04245.
dATP <=> dADP. dATP + Pyruvate <=> dADP + Phosphoenolpyruvate (R01138, EC 2.7.1.40). Catalysed by pyruvate kinase: PJ17_01905.
dADP <=> dAMP. ATP + dAMP <=> ADP + dADP (R01547, EC 2.7.4.3). Catalysed by adenylate kinase: PJ17_03095.
dAMP <=> Deoxyadenosine. dAMP + H2O <=> Deoxyadenosine + Orthophosphate (R02088, EC 3.1.3.5). Catalysed by 5'/3'-nucleotidase: PJ17_01425.
